One subsystem of ecModel_batch (SysBioChalmers/EnzymeConstrained_humanModels), a genome-scale metabolic model of Homo sapiens: 21240 reactions and 2308 genes (part 54 of 103).
The model file names no subsystems; reactions are grouped by the subsystem or pathway that their identifiers have in BiGG, VMH, KEGG or MetaCyc, so a group may be only a fragment of its pathway.

reaction | equation | compartment | EC | gene rule | PMID
(No4) | 0.000601055 prot_O60331 [extracellular] + pmet_HMR_6579 [cytosol] => 1-phosphatidyl-1D-myo-inositol-5-phosphate [cytosol] + ADP [cytosol] | several | - | PIP5K1C | -
(No1) | 0.000601055 prot_O14986 [extracellular] + pmet_HMR_6580 [Golgi apparatus] => 1-phosphatidyl-1D-myo-inositol-5-phosphate [Golgi apparatus] + ADP [Golgi apparatus] | several | - | PIP5K1B | -
(No2) | 0.000601055 prot_Q99755 [extracellular] + pmet_HMR_6580 [Golgi apparatus] => 1-phosphatidyl-1D-myo-inositol-5-phosphate [Golgi apparatus] + ADP [Golgi apparatus] | several | - | PIP5K1A | -
(No3) | 0.000601055 prot_Q5T9C9 [extracellular] + pmet_HMR_6580 [Golgi apparatus] => 1-phosphatidyl-1D-myo-inositol-5-phosphate [Golgi apparatus] + ADP [Golgi apparatus] | several | - | PIP5KL1 | -
(No4) | 0.000601055 prot_O60331 [extracellular] + pmet_HMR_6580 [Golgi apparatus] => 1-phosphatidyl-1D-myo-inositol-5-phosphate [Golgi apparatus] + ADP [Golgi apparatus] | several | - | PIP5K1C | -
(No1) | 0.000601055 prot_O14986 [extracellular] + pmet_HMR_6581 [endoplasmic reticulum] => 1-phosphatidyl-1D-myo-inositol-5-phosphate [endoplasmic reticulum] + ADP [endoplasmic reticulum] | several | - | PIP5K1B | -
(No2) | 0.000601055 prot_Q99755 [extracellular] + pmet_HMR_6581 [endoplasmic reticulum] => 1-phosphatidyl-1D-myo-inositol-5-phosphate [endoplasmic reticulum] + ADP [endoplasmic reticulum] | several | - | PIP5K1A | -
(No3) | 0.000601055 prot_Q5T9C9 [extracellular] + pmet_HMR_6581 [endoplasmic reticulum] => 1-phosphatidyl-1D-myo-inositol-5-phosphate [endoplasmic reticulum] + ADP [endoplasmic reticulum] | several | - | PIP5KL1 | -
(No4) | 0.000601055 prot_O60331 [extracellular] + pmet_HMR_6581 [endoplasmic reticulum] => 1-phosphatidyl-1D-myo-inositol-5-phosphate [endoplasmic reticulum] + ADP [endoplasmic reticulum] | several | - | PIP5K1C | -
(No1) | 2.86074e-07 prot_Q9Y216 [extracellular] + pmet_HMR_6591 [cytosol] => 1-phosphatidyl-1D-myo-inositol-5-phosphate [cytosol] + Pi [cytosol] | several | - | MTMR7 | -
(No2) | 1.54321e-05 prot_Q9NRX4 [extracellular] + pmet_HMR_6591 [cytosol] => 1-phosphatidyl-1D-myo-inositol-5-phosphate [cytosol] + Pi [cytosol] | several | - | PHPT1 | -
(No3) | 2.86074e-07 prot_Q13613 [extracellular] + pmet_HMR_6591 [cytosol] => 1-phosphatidyl-1D-myo-inositol-5-phosphate [cytosol] + Pi [cytosol] | several | - | MTMR1 | -
(No4) | 2.86074e-07 prot_Q13614 [extracellular] + pmet_HMR_6591 [cytosol] => 1-phosphatidyl-1D-myo-inositol-5-phosphate [cytosol] + Pi [cytosol] | several | - | MTMR2 | -
(No5) | 2.86074e-07 prot_Q63HR2 [extracellular] + pmet_HMR_6591 [cytosol] => 1-phosphatidyl-1D-myo-inositol-5-phosphate [cytosol] + Pi [cytosol] | several | - | TNS2 | -
(No6) | 2.86074e-07 prot_Q86UY8 [extracellular] + pmet_HMR_6591 [cytosol] => 1-phosphatidyl-1D-myo-inositol-5-phosphate [cytosol] + Pi [cytosol] | several | - | NT5DC3 | -
(No7) | 2.86074e-07 prot_Q92562 [extracellular] + pmet_HMR_6591 [cytosol] => 1-phosphatidyl-1D-myo-inositol-5-phosphate [cytosol] + Pi [cytosol] | several | - | FIG4 | -
(No8) | 2.86074e-07 prot_Q8TCD5 [extracellular] + pmet_HMR_6591 [cytosol] => 1-phosphatidyl-1D-myo-inositol-5-phosphate [cytosol] + Pi [cytosol] | several | - | NT5C | -
(No9) | 2.86074e-07 prot_Q9BX95 [extracellular] + pmet_HMR_6591 [cytosol] => 1-phosphatidyl-1D-myo-inositol-5-phosphate [cytosol] + Pi [cytosol] | several | - | SGPP1 | -
(No10) | 2.86074e-07 prot_Q05D32 [extracellular] + pmet_HMR_6591 [cytosol] => 1-phosphatidyl-1D-myo-inositol-5-phosphate [cytosol] + Pi [cytosol] | several | - | CTDSPL2 | -
(No11) | 2.86074e-07 prot_Q9Y217 [extracellular] + pmet_HMR_6591 [cytosol] => 1-phosphatidyl-1D-myo-inositol-5-phosphate [cytosol] + Pi [cytosol] | several | - | MTMR6 | -
(No12) | 2.86074e-07 prot_O75319 [extracellular] + pmet_HMR_6591 [cytosol] => 1-phosphatidyl-1D-myo-inositol-5-phosphate [cytosol] + Pi [cytosol] | several | - | DUSP11 | -
(No13) | 2.86074e-07 prot_A2A3K4 [extracellular] + pmet_HMR_6591 [cytosol] => 1-phosphatidyl-1D-myo-inositol-5-phosphate [cytosol] + Pi [cytosol] | several | - | PTPDC1 | -
(No14) | 2.86074e-07 prot_Q8NBV4 [extracellular] + pmet_HMR_6591 [cytosol] => 1-phosphatidyl-1D-myo-inositol-5-phosphate [cytosol] + Pi [cytosol] | several | - | PLPP7 | -
(No15) | 2.86074e-07 prot_Q8IWX5 [extracellular] + pmet_HMR_6591 [cytosol] => 1-phosphatidyl-1D-myo-inositol-5-phosphate [cytosol] + Pi [cytosol] | several | - | SGPP2 | -
(No16) | 2.86074e-07 prot_Q8NCE2 [extracellular] + pmet_HMR_6591 [cytosol] => 1-phosphatidyl-1D-myo-inositol-5-phosphate [cytosol] + Pi [cytosol] | several | - | MTMR14 | -
(No17) | 2.86074e-07 prot_O15357 [extracellular] + pmet_HMR_6591 [cytosol] => 1-phosphatidyl-1D-myo-inositol-5-phosphate [cytosol] + Pi [cytosol] | several | - | INPPL1 | -
(No18) | 0.000198413 prot_Q10713 [extracellular] + pmet_HMR_6591 [cytosol] => 1-phosphatidyl-1D-myo-inositol-5-phosphate [cytosol] + Pi [cytosol] | several | - | PMPCA | -
(No19) | 1.71204e-05 prot_Q9Y2H2 [extracellular] + pmet_HMR_6591 [cytosol] => 1-phosphatidyl-1D-myo-inositol-5-phosphate [cytosol] + Pi [cytosol] | several | - | INPP5F | -
(No20) | 2.86074e-07 prot_Q9NPB1 [extracellular] + pmet_HMR_6591 [cytosol] => 1-phosphatidyl-1D-myo-inositol-5-phosphate [cytosol] + Pi [cytosol] | several | - | NT5M | -
(No21) | 2.86074e-07 prot_Q8IY26 [extracellular] + pmet_HMR_6591 [cytosol] => 1-phosphatidyl-1D-myo-inositol-5-phosphate [cytosol] + Pi [cytosol] | several | - | PLPP6 | -
(No22) | 2.86074e-07 prot_Q9NTJ5 [extracellular] + pmet_HMR_6591 [cytosol] => 1-phosphatidyl-1D-myo-inositol-5-phosphate [cytosol] + Pi [cytosol] | several | - | SACM1L | -
(No23) | 2.86074e-07 prot_Q86V88 [extracellular] + pmet_HMR_6591 [cytosol] => 1-phosphatidyl-1D-myo-inositol-5-phosphate [cytosol] + Pi [cytosol] | several | - | MDP1 | -
(No1) | 0.000601055 prot_O14986 [extracellular] + pmet_HMR_6592 [cytosol] => ADP [cytosol] + phosphatidylinositol-3,4,5-trisphosphate [cytosol] | several | - | PIP5K1B | -
(No2) | 0.000601055 prot_Q99755 [extracellular] + pmet_HMR_6592 [cytosol] => ADP [cytosol] + phosphatidylinositol-3,4,5-trisphosphate [cytosol] | several | - | PIP5K1A | -
(No3) | 0.000601055 prot_Q5T9C9 [extracellular] + pmet_HMR_6592 [cytosol] => ADP [cytosol] + phosphatidylinositol-3,4,5-trisphosphate [cytosol] | several | - | PIP5KL1 | -
(No4) | 0.000601055 prot_O60331 [extracellular] + pmet_HMR_6592 [cytosol] => ADP [cytosol] + phosphatidylinositol-3,4,5-trisphosphate [cytosol] | several | - | PIP5K1C | -
(No1) | 0.000601055 prot_O14986 [extracellular] + pmet_HMR_6595 [cytosol] => ADP [cytosol] + phosphatidylinositol-3,4,5-trisphosphate [cytosol] | several | - | PIP5K1B | -
(No2) | 0.000601055 prot_Q99755 [extracellular] + pmet_HMR_6595 [cytosol] => ADP [cytosol] + phosphatidylinositol-3,4,5-trisphosphate [cytosol] | several | - | PIP5K1A | -
(No3) | 0.000601055 prot_Q5T9C9 [extracellular] + pmet_HMR_6595 [cytosol] => ADP [cytosol] + phosphatidylinositol-3,4,5-trisphosphate [cytosol] | several | - | PIP5KL1 | -
(No4) | 0.000601055 prot_O60331 [extracellular] + pmet_HMR_6595 [cytosol] => ADP [cytosol] + phosphatidylinositol-3,4,5-trisphosphate [cytosol] | several | - | PIP5K1C | -
(No1) | pmet_HMR_7652 [cytosol] + 0.00925926 prot_Q9UHH9 [extracellular] => 5-pp-inspP5 [cytosol] + ADP [cytosol] | several | - | IP6K2 | -
(No2) | pmet_HMR_7652 [cytosol] + 7.30994e-06 prot_O43314 [extracellular] => 5-pp-inspP5 [cytosol] + ADP [cytosol] | several | - | PPIP5K2 | -
(No3) | pmet_HMR_7652 [cytosol] + 0.00925926 prot_Q96PC2 [extracellular] => 5-pp-inspP5 [cytosol] + ADP [cytosol] | several | - | IP6K3 | -
(No4) | pmet_HMR_7652 [cytosol] + 7.30994e-06 prot_Q6PFW1 [extracellular] => 5-pp-inspP5 [cytosol] + ADP [cytosol] | several | - | PPIP5K1 | -
(No5) | pmet_HMR_7652 [cytosol] + 0.00925926 prot_Q92551 [extracellular] => 5-pp-inspP5 [cytosol] + ADP [cytosol] | several | - | IP6K1 | -
(No1) | 0.00925926 prot_Q9UHH9 [extracellular] + pmet_HMR_7654 [nucleus] => myo-inositol-hexakisphosphate [nucleus] + Pi [nucleus] | several | - | IP6K2 | -
(No2) | 7.30994e-06 prot_O43314 [extracellular] + pmet_HMR_7654 [nucleus] => myo-inositol-hexakisphosphate [nucleus] + Pi [nucleus] | several | - | PPIP5K2 | -
(No3) | 0.00925926 prot_Q96PC2 [extracellular] + pmet_HMR_7654 [nucleus] => myo-inositol-hexakisphosphate [nucleus] + Pi [nucleus] | several | - | IP6K3 | -
(No4) | 7.30994e-06 prot_Q6PFW1 [extracellular] + pmet_HMR_7654 [nucleus] => myo-inositol-hexakisphosphate [nucleus] + Pi [nucleus] | several | - | PPIP5K1 | -
(No5) | 0.00925926 prot_Q92551 [extracellular] + pmet_HMR_7654 [nucleus] => myo-inositol-hexakisphosphate [nucleus] + Pi [nucleus] | several | - | IP6K1 | -
(No1) | pmet_HMR_7655 [cytosol] + 0.000347222 prot_Q8NFP7 [extracellular] => myo-inositol-hexakisphosphate [cytosol] + Pi [cytosol] | several | - | NUDT10 | -
(No2) | pmet_HMR_7655 [cytosol] + 1.15741e-06 prot_Q9NZJ9 [extracellular] => myo-inositol-hexakisphosphate [cytosol] + Pi [cytosol] | several | - | NUDT4 | -
(No3) | pmet_HMR_7655 [cytosol] + 0.000347222 prot_Q96G61 [extracellular] => myo-inositol-hexakisphosphate [cytosol] + Pi [cytosol] | several | - | NUDT11 | -
(No1) | 7.30994e-06 prot_O43314 [extracellular] + pmet_HMR_7656 [cytosol] => 1D-myo-inositol-bisdiphosphate-tetrakisphosphate [cytosol] + ADP [cytosol] | several | - | PPIP5K2 | -
(No2) | 7.30994e-06 prot_Q6PFW1 [extracellular] + pmet_HMR_7656 [cytosol] => 1D-myo-inositol-bisdiphosphate-tetrakisphosphate [cytosol] + ADP [cytosol] | several | - | PPIP5K1 | -
(No1) | 0.000601055 prot_O14986 [extracellular] + pmet_HMR_8813 [cytosol] => 1-phosphatidyl-1D-myo-inositol-3,4-bisphosphate [cytosol] + ADP [cytosol] | several | - | PIP5K1B | -
(No2) | 0.000601055 prot_Q99755 [extracellular] + pmet_HMR_8813 [cytosol] => 1-phosphatidyl-1D-myo-inositol-3,4-bisphosphate [cytosol] + ADP [cytosol] | several | - | PIP5K1A | -
(No3) | 0.000601055 prot_Q5T9C9 [extracellular] + pmet_HMR_8813 [cytosol] => 1-phosphatidyl-1D-myo-inositol-3,4-bisphosphate [cytosol] + ADP [cytosol] | several | - | PIP5KL1 | -
(No4) | 0.000601055 prot_O60331 [extracellular] + pmet_HMR_8813 [cytosol] => 1-phosphatidyl-1D-myo-inositol-3,4-bisphosphate [cytosol] + ADP [cytosol] | several | - | PIP5K1C | -
(No1) | 0.000601055 prot_O14986 [extracellular] + pmet_HMR_8815 [cytosol] => ADP [cytosol] + phosphatidylinositol-3,5-bisphosphate [cytosol] | several | - | PIP5K1B | -
(No2) | 0.000601055 prot_Q99755 [extracellular] + pmet_HMR_8815 [cytosol] => ADP [cytosol] + phosphatidylinositol-3,5-bisphosphate [cytosol] | several | - | PIP5K1A | -
(No3) | 0.000601055 prot_Q5T9C9 [extracellular] + pmet_HMR_8815 [cytosol] => ADP [cytosol] + phosphatidylinositol-3,5-bisphosphate [cytosol] | several | - | PIP5KL1 | -
(No4) | 0.000601055 prot_O60331 [extracellular] + pmet_HMR_8815 [cytosol] => ADP [cytosol] + phosphatidylinositol-3,5-bisphosphate [cytosol] | several | - | PIP5K1C | -
(No1) | 3.20513e-07 prot_Q15147 [extracellular] + pmet_HMR_8822 [cytosol] => 1,2-diacylglycerol-LD-TAG pool [cytosol] + 1D-myo-inositol-1,4-bisphosphate [cytosol] | several | - | PLCB4 | -
(No2) | 3.20513e-07 prot_Q4KWH8 [extracellular] + pmet_HMR_8822 [cytosol] => 1,2-diacylglycerol-LD-TAG pool [cytosol] + 1D-myo-inositol-1,4-bisphosphate [cytosol] | several | - | PLCH1 | -
(No3) | 3.20513e-07 prot_Q9BRC7 [extracellular] + pmet_HMR_8822 [cytosol] => 1,2-diacylglycerol-LD-TAG pool [cytosol] + 1D-myo-inositol-1,4-bisphosphate [cytosol] | several | - | PLCD4 | -
(No4) | 3.20513e-07 prot_Q15111 [extracellular] + pmet_HMR_8822 [cytosol] => 1,2-diacylglycerol-LD-TAG pool [cytosol] + 1D-myo-inositol-1,4-bisphosphate [cytosol] | several | - | PLCL1 | -
(No5) | 3.20513e-07 prot_P19174 [extracellular] + pmet_HMR_8822 [cytosol] => 1,2-diacylglycerol-LD-TAG pool [cytosol] + 1D-myo-inositol-1,4-bisphosphate [cytosol] | several | - | PLCG1 | -
(No6) | 3.20513e-07 prot_Q00722 [extracellular] + pmet_HMR_8822 [cytosol] => 1,2-diacylglycerol-LD-TAG pool [cytosol] + 1D-myo-inositol-1,4-bisphosphate [cytosol] | several | - | PLCB2 | -
(No7) | 3.20513e-07 prot_Q9P212 [extracellular] + pmet_HMR_8822 [cytosol] => 1,2-diacylglycerol-LD-TAG pool [cytosol] + 1D-myo-inositol-1,4-bisphosphate [cytosol] | several | - | PLCE1 | -
(No8) | 3.20513e-07 prot_O75038 [extracellular] + pmet_HMR_8822 [cytosol] => 1,2-diacylglycerol-LD-TAG pool [cytosol] + 1D-myo-inositol-1,4-bisphosphate [cytosol] | several | - | PLCH2 | -
(No9) | 3.20513e-07 prot_Q01970 [extracellular] + pmet_HMR_8822 [cytosol] => 1,2-diacylglycerol-LD-TAG pool [cytosol] + 1D-myo-inositol-1,4-bisphosphate [cytosol] | several | - | PLCB3 | -
(No10) | 3.20513e-07 prot_Q9UPR0 [extracellular] + pmet_HMR_8822 [cytosol] => 1,2-diacylglycerol-LD-TAG pool [cytosol] + 1D-myo-inositol-1,4-bisphosphate [cytosol] | several | - | PLCL2 | -
(No11) | 3.20513e-07 prot_Q8N3E9 [extracellular] + pmet_HMR_8822 [cytosol] => 1,2-diacylglycerol-LD-TAG pool [cytosol] + 1D-myo-inositol-1,4-bisphosphate [cytosol] | several | - | PLCD3 | -
(No12) | 3.20513e-07 prot_Q9NQ66 [extracellular] + pmet_HMR_8822 [cytosol] => 1,2-diacylglycerol-LD-TAG pool [cytosol] + 1D-myo-inositol-1,4-bisphosphate [cytosol] | several | - | ENSG00000182621 | -
(No13) | 3.20513e-07 prot_P51178 [extracellular] + pmet_HMR_8822 [cytosol] => 1,2-diacylglycerol-LD-TAG pool [cytosol] + 1D-myo-inositol-1,4-bisphosphate [cytosol] | several | - | PLCD1 | -
(No14) | 3.20513e-07 prot_P16885 [extracellular] + pmet_HMR_8822 [cytosol] => 1,2-diacylglycerol-LD-TAG pool [cytosol] + 1D-myo-inositol-1,4-bisphosphate [cytosol] | several | - | ENSG00000197943 | -
(No1) | 3.20513e-07 prot_Q15147 [extracellular] + pmet_HMR_8832 [cytosol] => 1,2-diacylglycerol-LD-TAG pool [cytosol] + inositol-1-phosphate [cytosol] | several | - | PLCB4 | -
(No2) | 3.20513e-07 prot_Q4KWH8 [extracellular] + pmet_HMR_8832 [cytosol] => 1,2-diacylglycerol-LD-TAG pool [cytosol] + inositol-1-phosphate [cytosol] | several | - | PLCH1 | -
(No3) | 3.20513e-07 prot_Q9BRC7 [extracellular] + pmet_HMR_8832 [cytosol] => 1,2-diacylglycerol-LD-TAG pool [cytosol] + inositol-1-phosphate [cytosol] | several | - | PLCD4 | -
(No4) | 3.20513e-07 prot_Q15111 [extracellular] + pmet_HMR_8832 [cytosol] => 1,2-diacylglycerol-LD-TAG pool [cytosol] + inositol-1-phosphate [cytosol] | several | - | PLCL1 | -
(No5) | 3.20513e-07 prot_P19174 [extracellular] + pmet_HMR_8832 [cytosol] => 1,2-diacylglycerol-LD-TAG pool [cytosol] + inositol-1-phosphate [cytosol] | several | - | PLCG1 | -
(No6) | 3.20513e-07 prot_Q00722 [extracellular] + pmet_HMR_8832 [cytosol] => 1,2-diacylglycerol-LD-TAG pool [cytosol] + inositol-1-phosphate [cytosol] | several | - | PLCB2 | -
(No7) | 3.20513e-07 prot_Q9P212 [extracellular] + pmet_HMR_8832 [cytosol] => 1,2-diacylglycerol-LD-TAG pool [cytosol] + inositol-1-phosphate [cytosol] | several | - | PLCE1 | -
(No8) | 3.20513e-07 prot_O75038 [extracellular] + pmet_HMR_8832 [cytosol] => 1,2-diacylglycerol-LD-TAG pool [cytosol] + inositol-1-phosphate [cytosol] | several | - | PLCH2 | -
(No9) | 3.20513e-07 prot_Q01970 [extracellular] + pmet_HMR_8832 [cytosol] => 1,2-diacylglycerol-LD-TAG pool [cytosol] + inositol-1-phosphate [cytosol] | several | - | PLCB3 | -
(No10) | 3.20513e-07 prot_Q9UPR0 [extracellular] + pmet_HMR_8832 [cytosol] => 1,2-diacylglycerol-LD-TAG pool [cytosol] + inositol-1-phosphate [cytosol] | several | - | PLCL2 | -
(No11) | 3.20513e-07 prot_Q8N3E9 [extracellular] + pmet_HMR_8832 [cytosol] => 1,2-diacylglycerol-LD-TAG pool [cytosol] + inositol-1-phosphate [cytosol] | several | - | PLCD3 | -
(No12) | 3.20513e-07 prot_Q9NQ66 [extracellular] + pmet_HMR_8832 [cytosol] => 1,2-diacylglycerol-LD-TAG pool [cytosol] + inositol-1-phosphate [cytosol] | several | - | ENSG00000182621 | -
(No13) | 3.20513e-07 prot_P51178 [extracellular] + pmet_HMR_8832 [cytosol] => 1,2-diacylglycerol-LD-TAG pool [cytosol] + inositol-1-phosphate [cytosol] | several | - | PLCD1 | -
(No14) | 3.20513e-07 prot_P16885 [extracellular] + pmet_HMR_8832 [cytosol] => 1,2-diacylglycerol-LD-TAG pool [cytosol] + inositol-1-phosphate [cytosol] | several | - | ENSG00000197943 | -
(No1) | 0.00925926 prot_Q9UHH9 [extracellular] + pmet_HMR_8835 [cytosol] => 1D-myo-inositol-1,3,4,5,6-pentakisphosphate [cytosol] + Pi [cytosol] + PPi [cytosol] | several | - | IP6K2 | -
(No2) | 7.30994e-06 prot_O43314 [extracellular] + pmet_HMR_8835 [cytosol] => 1D-myo-inositol-1,3,4,5,6-pentakisphosphate [cytosol] + Pi [cytosol] + PPi [cytosol] | several | - | PPIP5K2 | -
(No3) | 0.00925926 prot_Q96PC2 [extracellular] + pmet_HMR_8835 [cytosol] => 1D-myo-inositol-1,3,4,5,6-pentakisphosphate [cytosol] + Pi [cytosol] + PPi [cytosol] | several | - | IP6K3 | -
(No4) | 7.30994e-06 prot_Q6PFW1 [extracellular] + pmet_HMR_8835 [cytosol] => 1D-myo-inositol-1,3,4,5,6-pentakisphosphate [cytosol] + Pi [cytosol] + PPi [cytosol] | several | - | PPIP5K1 | -
(No5) | 0.00925926 prot_Q92551 [extracellular] + pmet_HMR_8835 [cytosol] => 1D-myo-inositol-1,3,4,5,6-pentakisphosphate [cytosol] + Pi [cytosol] + PPi [cytosol] | several | - | IP6K1 | -
(No1) | 0.00925926 prot_Q9UHH9 [extracellular] + pmet_HMR_8836 [nucleus] => 1D-myo-inositol-1,3,4,5,6-pentakisphosphate [nucleus] + Pi [nucleus] + PPi [nucleus] | several | - | IP6K2 | -
(No2) | 7.30994e-06 prot_O43314 [extracellular] + pmet_HMR_8836 [nucleus] => 1D-myo-inositol-1,3,4,5,6-pentakisphosphate [nucleus] + Pi [nucleus] + PPi [nucleus] | several | - | PPIP5K2 | -
(No3) | 0.00925926 prot_Q96PC2 [extracellular] + pmet_HMR_8836 [nucleus] => 1D-myo-inositol-1,3,4,5,6-pentakisphosphate [nucleus] + Pi [nucleus] + PPi [nucleus] | several | - | IP6K3 | -
(No4) | 7.30994e-06 prot_Q6PFW1 [extracellular] + pmet_HMR_8836 [nucleus] => 1D-myo-inositol-1,3,4,5,6-pentakisphosphate [nucleus] + Pi [nucleus] + PPi [nucleus] | several | - | PPIP5K1 | -
(No5) | 0.00925926 prot_Q92551 [extracellular] + pmet_HMR_8836 [nucleus] => 1D-myo-inositol-1,3,4,5,6-pentakisphosphate [nucleus] + Pi [nucleus] + PPi [nucleus] | several | - | IP6K1 | -
(No1) | 4.83933e-07 prot_P09622 [extracellular] + pmet_HMR_3923 [mitochondria] => 5,10-methylene-THF [mitochondria] + CO2 [mitochondria] + H+ [mitochondria] + NADH [mitochondria] + NH3 [mitochondria] | several | - | DLD | -
(No2) | 4.83933e-07 prot_P23434 [extracellular] + pmet_HMR_3923 [mitochondria] => 5,10-methylene-THF [mitochondria] + CO2 [mitochondria] + H+ [mitochondria] + NADH [mitochondria] + NH3 [mitochondria] | several | - | GCSH | -
(No3) | 1.32908e-05 prot_P48728 [extracellular] + pmet_HMR_3923 [mitochondria] => 5,10-methylene-THF [mitochondria] + CO2 [mitochondria] + H+ [mitochondria] + NADH [mitochondria] + NH3 [mitochondria] | several | - | AMT | -
(No4) | 4.56871e-05 prot_P23378 [extracellular] + pmet_HMR_3923 [mitochondria] => 5,10-methylene-THF [mitochondria] + CO2 [mitochondria] + H+ [mitochondria] + NADH [mitochondria] + NH3 [mitochondria] | several | - | GLDC | -
(No1) | pmet_HMR_4332 [cytosol] + 5.44662e-06 prot_Q86XF0 [extracellular] => NAD+ [cytosol] + THF [cytosol] | several | - | DHFR2 | -
(No2) | pmet_HMR_4332 [cytosol] + 5.44662e-06 prot_P00374 [extracellular] => NAD+ [cytosol] + THF [cytosol] | several | - | DHFR | -
(No1) | 5.44662e-06 prot_Q86XF0 [extracellular] + pmet_HMR_4333 [cytosol] => NADP+ [cytosol] + THF [cytosol] | several | - | DHFR2 | -
(No2) | 5.44662e-06 prot_P00374 [extracellular] + pmet_HMR_4333 [cytosol] => NADP+ [cytosol] + THF [cytosol] | several | - | DHFR | -
(No1) | 5.44662e-06 prot_Q86XF0 [extracellular] + pmet_HMR_4335 [mitochondria] => NADP+ [mitochondria] + THF [mitochondria] | several | - | DHFR2 | -
(No2) | 5.44662e-06 prot_P00374 [extracellular] + pmet_HMR_4335 [mitochondria] => NADP+ [mitochondria] + THF [mitochondria] | several | - | DHFR | -
(No1) | pmet_HMR_4336 [cytosol] + 0.000277778 prot_Q3SY69 [extracellular] => CO2 [cytosol] + H+ [cytosol] + NADPH [cytosol] + THF [cytosol] | several | - | ALDH1L2 | -
(No2) | pmet_HMR_4336 [cytosol] + 0.000277778 prot_O75891 [extracellular] => CO2 [cytosol] + H+ [cytosol] + NADPH [cytosol] + THF [cytosol] | several | - | ALDH1L1 | -
(No1) | pmet_HMR_4340 [mitochondria] + 2.07297e-06 prot_P13995 [extracellular] => 10-formyl-THF [mitochondria] + ADP [mitochondria] + Pi [mitochondria] | several | - | MTHFD2 | -
(No2) | pmet_HMR_4340 [mitochondria] + 4.56871e-05 prot_Q6UB35 [extracellular] => 10-formyl-THF [mitochondria] + ADP [mitochondria] + Pi [mitochondria] | several | - | MTHFD1L | -
(No3) | pmet_HMR_4340 [mitochondria] + 2.07297e-06 prot_Q9H903 [extracellular] => 10-formyl-THF [mitochondria] + ADP [mitochondria] + Pi [mitochondria] | several | - | MTHFD2L | -
(No1) | 2.07297e-06 prot_P13995 [extracellular] + pmet_HMR_4440 [mitochondria] => 5,10-methylene-THF [mitochondria] + NAD+ [mitochondria] | several | - | MTHFD2 | -
(No2) | pmet_HMR_4440 [mitochondria] + 2.07297e-06 prot_Q8WWY3 [extracellular] => 5,10-methylene-THF [mitochondria] + NAD+ [mitochondria] | several | - | PRPF31 | -
(No3) | 2.07297e-06 prot_Q9H903 [extracellular] + pmet_HMR_4440 [mitochondria] => 5,10-methylene-THF [mitochondria] + NAD+ [mitochondria] | several | - | MTHFD2L | -
(No1) | 2.07297e-06 prot_P13995 [extracellular] + pmet_HMR_4505 [mitochondria] => 5,10-methenyl-THF [mitochondria] + H2O [mitochondria] | several | - | MTHFD2 | -
(No2) | 1.73611e-05 prot_Q6UB35 [extracellular] + pmet_HMR_4505 [mitochondria] => 5,10-methenyl-THF [mitochondria] + H2O [mitochondria] | several | - | MTHFD1L | -
(No3) | 2.07297e-06 prot_Q9H903 [extracellular] + pmet_HMR_4505 [mitochondria] => 5,10-methenyl-THF [mitochondria] + H2O [mitochondria] | several | - | MTHFD2L | -
(No1) | 0.000257202 prot_Q86XF0 [extracellular] + pmet_HMR_4654 [cytosol] => dihydrofolate [cytosol] + NAD+ [cytosol] | several | - | DHFR2 | -
(No2) | 0.000257202 prot_P00374 [extracellular] + pmet_HMR_4654 [cytosol] => dihydrofolate [cytosol] + NAD+ [cytosol] | several | - | DHFR | -
(No1) | 5.44662e-06 prot_Q86XF0 [extracellular] + pmet_HMR_4655 [cytosol] => dihydrofolate [cytosol] + NADP+ [cytosol] | several | - | DHFR2 | -
(No2) | 5.44662e-06 prot_P00374 [extracellular] + pmet_HMR_4655 [cytosol] => dihydrofolate [cytosol] + NADP+ [cytosol] | several | - | DHFR | -
(No1) | 5.44662e-06 prot_Q86XF0 [extracellular] + pmet_HMR_4656 [mitochondria] => dihydrofolate [mitochondria] + NADP+ [mitochondria] | several | - | DHFR2 | -
(No2) | 5.44662e-06 prot_P00374 [extracellular] + pmet_HMR_4656 [mitochondria] => dihydrofolate [mitochondria] + NADP+ [mitochondria] | several | - | DHFR | -
(No1) | 0.000277778 prot_Q3SY69 [extracellular] + pmet_HMR_8758 [cytosol] => CO2 [cytosol] + H+ [cytosol] + NADH [cytosol] | several | - | ALDH1L2 | -
(No2) | 0.000277778 prot_O75891 [extracellular] + pmet_HMR_8758 [cytosol] => CO2 [cytosol] + H+ [cytosol] + NADH [cytosol] | several | - | ALDH1L1 | -
(No1) | pmet_HMR_4539 [cytosol] + 1.15741e-05 prot_Q9H0N5 [extracellular] => H2O [cytosol] + O2-4a-cyclic-tetrahydrobiopterin [cytosol] | several | - | PCBD2 | -
(No2) | pmet_HMR_4539 [cytosol] + 1.15741e-05 prot_P61457 [extracellular] => H2O [cytosol] + O2-4a-cyclic-tetrahydrobiopterin [cytosol] | several | - | PCBD1 | -
(No1) | 1.15741e-05 prot_Q9H0N5 [extracellular] + pmet_HMR_4540 [nucleus] => H2O [nucleus] + O2-4a-cyclic-tetrahydrobiopterin [nucleus] | several | - | PCBD2 | -
(No2) | 1.15741e-05 prot_P61457 [extracellular] + pmet_HMR_4540 [nucleus] => H2O [nucleus] + O2-4a-cyclic-tetrahydrobiopterin [nucleus] | several | - | PCBD1 | -
(No1) | 1.15741e-05 prot_Q9H0N5 [extracellular] + pmet_HMR_4541 [cytosol] => quinonoid dihydrobiopterin [cytosol] | several | - | PCBD2 | -
(No2) | 1.15741e-05 prot_P61457 [extracellular] + pmet_HMR_4541 [cytosol] => quinonoid dihydrobiopterin [cytosol] | several | - | PCBD1 | -
(No1) | 1.15741e-05 prot_Q9H0N5 [extracellular] + pmet_HMR_4542 [nucleus] => quinonoid dihydrobiopterin [nucleus] | several | - | PCBD2 | -
(No2) | 1.15741e-05 prot_P61457 [extracellular] + pmet_HMR_4542 [nucleus] => quinonoid dihydrobiopterin [nucleus] | several | - | PCBD1 | -
(No1) | 1.15741e-05 prot_Q9H0N5 [extracellular] + pmet_HMR_4543 [cytosol] => H2O [cytosol] + quinonoid dihydrobiopterin [cytosol] | several | - | PCBD2 | -
(No2) | 1.15741e-05 prot_P61457 [extracellular] + pmet_HMR_4543 [cytosol] => H2O [cytosol] + quinonoid dihydrobiopterin [cytosol] | several | - | PCBD1 | -
(No1) | 1.15741e-05 prot_Q9H0N5 [extracellular] + pmet_HMR_4544 [nucleus] => H2O [nucleus] + quinonoid dihydrobiopterin [nucleus] | several | - | PCBD2 | -
(No2) | 1.15741e-05 prot_P61457 [extracellular] + pmet_HMR_4544 [nucleus] => H2O [nucleus] + quinonoid dihydrobiopterin [nucleus] | several | - | PCBD1 | -
(No1) | 2.86074e-07 prot_P05186 [extracellular] + pmet_HMR_4816 [cytosol] => dihydroneopterin [cytosol] + 3 Pi [cytosol] | several | - | ALPL | -
(No2) | 2.86074e-07 prot_P05187 [extracellular] + pmet_HMR_4816 [cytosol] => dihydroneopterin [cytosol] + 3 Pi [cytosol] | several | - | ALPP | -
(No3) | 2.86074e-07 prot_P10696 [extracellular] + pmet_HMR_4816 [cytosol] => dihydroneopterin [cytosol] + 3 Pi [cytosol] | several | - | ALPG | -
(No4) | 2.86074e-07 prot_P09923 [extracellular] + pmet_HMR_4816 [cytosol] => dihydroneopterin [cytosol] + 3 Pi [cytosol] | several | - | ALPI | -
(No1) | 1.15741e-05 prot_Q9H0N5 [extracellular] + pmet_HMR_8538 [cytosol] => dihydrobiopterin [cytosol] + H2O [cytosol] | several | - | PCBD2 | -
(No2) | 1.15741e-05 prot_P61457 [extracellular] + pmet_HMR_8538 [cytosol] => dihydrobiopterin [cytosol] + H2O [cytosol] | several | - | PCBD1 | -
(No1) | 7.93651e-05 prot_P51648 [extracellular] + pmet_HMR_8349 [cytosol] => D-glucarate [cytosol] + H+ [cytosol] + NADH [cytosol] | several | - | ALDH3A2 | -
(No2) | 7.93651e-05 prot_P05091 [extracellular] + pmet_HMR_8349 [cytosol] => D-glucarate [cytosol] + H+ [cytosol] + NADH [cytosol] | several | - | ALDH2 | -
(No3) | 7.93651e-05 prot_P30837 [extracellular] + pmet_HMR_8349 [cytosol] => D-glucarate [cytosol] + H+ [cytosol] + NADH [cytosol] | several | - | ALDH1B1 | -
(No4) | 7.93651e-05 prot_P49189 [extracellular] + pmet_HMR_8349 [cytosol] => D-glucarate [cytosol] + H+ [cytosol] + NADH [cytosol] | several | - | ALDH9A1 | -
(No5) | 7.93651e-05 prot_P49419 [extracellular] + pmet_HMR_8349 [cytosol] => D-glucarate [cytosol] + H+ [cytosol] + NADH [cytosol] | several | - | ALDH7A1 | -
(No1) | 0.000301932 prot_P13196 [extracellular] + pmet_HMR_4657 [mitochondria] => 5-aminolevulinate [mitochondria] + CO2 [mitochondria] | several | - | ALAS1 | -
(No2) | 0.000301932 prot_P22557 [extracellular] + pmet_HMR_4657 [mitochondria] => 5-aminolevulinate [mitochondria] + CO2 [mitochondria] | several | - | ALAS2 | -
(No3) | 0.000301932 prot_Q9UBL6 [extracellular] + pmet_HMR_4657 [mitochondria] => 5-aminolevulinate [mitochondria] + CO2 [mitochondria] | several | - | CPNE7 | -
(No1) | pmet_HMR_4763 [cytosol] + 0.00647689 prot_P09601 [extracellular] => biliverdin [cytosol] + CO [cytosol] + FAD [cytosol] + Fe3+ [cytosol] + globin [cytosol] + 3 H2O [cytosol] | several | - | HMOX1 | -
(No2) | pmet_HMR_4763 [cytosol] + 0.00647689 prot_P30519 [extracellular] => biliverdin [cytosol] + CO [cytosol] + FAD [cytosol] + Fe3+ [cytosol] + globin [cytosol] + 3 H2O [cytosol] | several | - | HMOX2 | -
(No1) | pmet_HMR_4764 [cytosol] + 2.93015e-06 prot_P30043 [extracellular] => bilirubin [cytosol] + NAD+ [cytosol] | several | - | BLVRB | -
(No2) | pmet_HMR_4764 [cytosol] + 2.93015e-06 prot_P53004 [extracellular] => bilirubin [cytosol] + NAD+ [cytosol] | several | - | BLVRA | -
(No1) | 2.93015e-06 prot_P30043 [extracellular] + pmet_HMR_8634 [cytosol] => bilirubin [cytosol] + NADP+ [cytosol] | several | - | BLVRB | -
(No2) | 2.93015e-06 prot_P53004 [extracellular] + pmet_HMR_8634 [cytosol] => bilirubin [cytosol] + NADP+ [cytosol] | several | - | BLVRA | -
(No1) | pmet_HMR_6630 [cytosol] + 0.154321 prot_Q8TC12 [extracellular] => H+ [cytosol] + NADPH [cytosol] + retinal [cytosol] | several | - | RDH11 | -
(No2) | pmet_HMR_6630 [cytosol] + 1.10668e-06 prot_Q9BPW9 [extracellular] => H+ [cytosol] + NADPH [cytosol] + retinal [cytosol] | several | - | DHRS9 | -
(No3) | 0.154321 prot_Q8IZV5 [extracellular] + pmet_HMR_6630 [cytosol] => H+ [cytosol] + NADPH [cytosol] + retinal [cytosol] | several | - | RDH10 | -
(No4) | 1.10668e-06 prot_Q96NR8 [extracellular] + pmet_HMR_6630 [cytosol] => H+ [cytosol] + NADPH [cytosol] + retinal [cytosol] | several | - | RDH12 | -
(No5) | pmet_HMR_6630 [cytosol] + 0.154321 prot_O75911 [extracellular] => H+ [cytosol] + NADPH [cytosol] + retinal [cytosol] | several | - | DHRS3 | -
(No1) | 0.000981547 prot_O14756 [extracellular] + pmet_HMR_6631 [cytosol] => H+ [cytosol] + NADH [cytosol] + retinal [cytosol] | several | - | HSD17B6 | -
(No2) | pmet_HMR_6631 [cytosol] + 2.24014e-09 prot_Q92781 [extracellular] => H+ [cytosol] + NADH [cytosol] + retinal [cytosol] | several | - | RDH5 | -
(No3) | 0.00649773 prot_Q8IWW8 [extracellular] + pmet_HMR_6631 [cytosol] => H+ [cytosol] + NADH [cytosol] + retinal [cytosol] | several | - | ADHFE1 | -
(No4) | 0.0138889 prot_Q8N3Y7 [extracellular] + pmet_HMR_6631 [cytosol] => H+ [cytosol] + NADH [cytosol] + retinal [cytosol] | several | - | SDR16C5 | -
(No5) | 0.000387417 prot_P28332 [extracellular] + pmet_HMR_6631 [cytosol] => H+ [cytosol] + NADH [cytosol] + retinal [cytosol] | several | - | ADH6 | -
(No6) | 0.000387417 prot_P07327 [extracellular] + pmet_HMR_6631 [cytosol] => H+ [cytosol] + NADH [cytosol] + retinal [cytosol] | several | - | ADH1A | -
(No7) | 0.000387417 prot_P40394 [extracellular] + pmet_HMR_6631 [cytosol] => H+ [cytosol] + NADH [cytosol] + retinal [cytosol] | several | - | ADH7 | -
(No8) | 0.000387417 prot_P00325 [extracellular] + pmet_HMR_6631 [cytosol] => H+ [cytosol] + NADH [cytosol] + retinal [cytosol] | several | - | ADH1B | -
(No9) | 1.52877e-07 prot_P11766 [extracellular] + pmet_HMR_6631 [cytosol] => H+ [cytosol] + NADH [cytosol] + retinal [cytosol] | several | - | ADH5 | -
(No10) | 0.000387417 prot_P00326 [extracellular] + pmet_HMR_6631 [cytosol] => H+ [cytosol] + NADH [cytosol] + retinal [cytosol] | several | - | ADH1C | -
(No1) | 0.154321 prot_Q8TC12 [extracellular] + pmet_HMR_6632 [endoplasmic reticulum] => H+ [endoplasmic reticulum] + NADPH [endoplasmic reticulum] + retinal [endoplasmic reticulum] | several | - | RDH11 | -
(No2) | 1.10668e-06 prot_Q9BPW9 [extracellular] + pmet_HMR_6632 [endoplasmic reticulum] => H+ [endoplasmic reticulum] + NADPH [endoplasmic reticulum] + retinal [endoplasmic reticulum] | several | - | DHRS9 | -
(No3) | 0.154321 prot_Q8IZV5 [extracellular] + pmet_HMR_6632 [endoplasmic reticulum] => H+ [endoplasmic reticulum] + NADPH [endoplasmic reticulum] + retinal [endoplasmic reticulum] | several | - | RDH10 | -
(No4) | 1.10668e-06 prot_Q96NR8 [extracellular] + pmet_HMR_6632 [endoplasmic reticulum] => H+ [endoplasmic reticulum] + NADPH [endoplasmic reticulum] + retinal [endoplasmic reticulum] | several | - | RDH12 | -
(No5) | 0.154321 prot_O75911 [extracellular] + pmet_HMR_6632 [endoplasmic reticulum] => H+ [endoplasmic reticulum] + NADPH [endoplasmic reticulum] + retinal [endoplasmic reticulum] | several | - | DHRS3 | -
(No1) | 0.000981547 prot_O14756 [extracellular] + pmet_HMR_6633 [endoplasmic reticulum] => H+ [endoplasmic reticulum] + NADH [endoplasmic reticulum] + retinal [endoplasmic reticulum] | several | - | HSD17B6 | -
(No2) | 2.24014e-09 prot_Q92781 [extracellular] + pmet_HMR_6633 [endoplasmic reticulum] => H+ [endoplasmic reticulum] + NADH [endoplasmic reticulum] + retinal [endoplasmic reticulum] | several | - | RDH5 | -
(No3) | 0.00649773 prot_Q8IWW8 [extracellular] + pmet_HMR_6633 [endoplasmic reticulum] => H+ [endoplasmic reticulum] + NADH [endoplasmic reticulum] + retinal [endoplasmic reticulum] | several | - | ADHFE1 | -
(No4) | 0.0138889 prot_Q8N3Y7 [extracellular] + pmet_HMR_6633 [endoplasmic reticulum] => H+ [endoplasmic reticulum] + NADH [endoplasmic reticulum] + retinal [endoplasmic reticulum] | several | - | SDR16C5 | -
(No5) | 0.000387417 prot_P28332 [extracellular] + pmet_HMR_6633 [endoplasmic reticulum] => H+ [endoplasmic reticulum] + NADH [endoplasmic reticulum] + retinal [endoplasmic reticulum] | several | - | ADH6 | -
(No6) | 0.000387417 prot_P07327 [extracellular] + pmet_HMR_6633 [endoplasmic reticulum] => H+ [endoplasmic reticulum] + NADH [endoplasmic reticulum] + retinal [endoplasmic reticulum] | several | - | ADH1A | -
(No7) | 0.000387417 prot_P40394 [extracellular] + pmet_HMR_6633 [endoplasmic reticulum] => H+ [endoplasmic reticulum] + NADH [endoplasmic reticulum] + retinal [endoplasmic reticulum] | several | - | ADH7 | -
(No8) | 0.000387417 prot_P00325 [extracellular] + pmet_HMR_6633 [endoplasmic reticulum] => H+ [endoplasmic reticulum] + NADH [endoplasmic reticulum] + retinal [endoplasmic reticulum] | several | - | ADH1B | -
(No9) | 1.52877e-07 prot_P11766 [extracellular] + pmet_HMR_6633 [endoplasmic reticulum] => H+ [endoplasmic reticulum] + NADH [endoplasmic reticulum] + retinal [endoplasmic reticulum] | several | - | ADH5 | -
(No10) | 0.000387417 prot_P00326 [extracellular] + pmet_HMR_6633 [endoplasmic reticulum] => H+ [endoplasmic reticulum] + NADH [endoplasmic reticulum] + retinal [endoplasmic reticulum] | several | - | ADH1C | -
(No1) | 0.031746 prot_Q96PD7 [extracellular] + pmet_HMR_6635 [cytosol] => 1-lysolecithin pool [cytosol] + retinyl-ester [cytosol] | several | - | DGAT2 | -
(No2) | pmet_HMR_6635 [cytosol] + 1.41723e-07 prot_P50120 [extracellular] => 1-lysolecithin pool [cytosol] + retinyl-ester [cytosol] | several | - | RBP2 | -
(No3) | pmet_HMR_6635 [cytosol] + 1.41723e-07 prot_P09455 [extracellular] => 1-lysolecithin pool [cytosol] + retinyl-ester [cytosol] | several | - | RBP1 | -
(No4) | pmet_HMR_6635 [cytosol] + 6.87569e-06 prot_O95237 [extracellular] => 1-lysolecithin pool [cytosol] + retinyl-ester [cytosol] | several | - | LRAT | -
(No5) | pmet_HMR_6635 [cytosol] + 5.79428e-08 prot_Q6E213 [extracellular] => 1-lysolecithin pool [cytosol] + retinyl-ester [cytosol] | several | - | AWAT2 | -
(No6) | 0.031746 prot_O75907 [extracellular] + pmet_HMR_6635 [cytosol] => 1-lysolecithin pool [cytosol] + retinyl-ester [cytosol] | several | - | DGAT1 | -
(No7) | pmet_HMR_6635 [cytosol] + 5.79428e-08 prot_Q58HT5 [extracellular] => 1-lysolecithin pool [cytosol] + retinyl-ester [cytosol] | several | - | AWAT1 | -
(No1) | 3.10945e-08 prot_P41247 [extracellular] + pmet_HMR_6636 [cytosol] => fatty acid-retinol pool [cytosol] + retinol [cytosol] | several | - | PNPLA4 | -
(No2) | 3.47222e-07 prot_Q05469 [extracellular] + pmet_HMR_6636 [cytosol] => fatty acid-retinol pool [cytosol] + retinol [cytosol] | several | - | LIPE | -
(No3) | 3.10945e-08 prot_Q9NST1 [extracellular] + pmet_HMR_6636 [cytosol] => fatty acid-retinol pool [cytosol] + retinol [cytosol] | several | - | PNPLA3 | -
(No4) | 3.10945e-08 prot_Q9Y5X9 [extracellular] + pmet_HMR_6636 [cytosol] => fatty acid-retinol pool [cytosol] + retinol [cytosol] | several | - | LIPG | -
(No5) | 3.10945e-08 prot_P22760 [extracellular] + pmet_HMR_6636 [cytosol] => fatty acid-retinol pool [cytosol] + retinol [cytosol] | several | - | AADAC | -
(No6) | 4.2735e-08 prot_Q9Y4D2 [extracellular] + pmet_HMR_6636 [cytosol] => fatty acid-retinol pool [cytosol] + retinol [cytosol] | several | - | DAGLA | -
(No7) | pmet_HMR_6636 [cytosol] + 4.2735e-08 prot_P02753 [extracellular] => fatty acid-retinol pool [cytosol] + retinol [cytosol] | several | - | RBP4 | -
(No8) | 4.2735e-08 prot_Q8NCG7 [extracellular] + pmet_HMR_6636 [cytosol] => fatty acid-retinol pool [cytosol] + retinol [cytosol] | several | - | DAGLB | -
(No9) | 3.10945e-08 prot_P11150 [extracellular] + pmet_HMR_6636 [cytosol] => fatty acid-retinol pool [cytosol] + retinol [cytosol] | several | - | LIPC | -
(No10) | 4.26694e-07 prot_Q6UWW8 [extracellular] + pmet_HMR_6636 [cytosol] => fatty acid-retinol pool [cytosol] + retinol [cytosol] | several | - | CES3 | -
(No11) | 4.26694e-07 prot_O00748 [extracellular] + pmet_HMR_6636 [cytosol] => fatty acid-retinol pool [cytosol] + retinol [cytosol] | several | - | CES2 | -
(No12) | 3.10945e-08 prot_P16233 [extracellular] + pmet_HMR_6636 [cytosol] => fatty acid-retinol pool [cytosol] + retinol [cytosol] | several | - | PNLIP | -
(No13) | 3.10945e-08 prot_Q96AD5 [extracellular] + pmet_HMR_6636 [cytosol] => fatty acid-retinol pool [cytosol] + retinol [cytosol] | several | - | PNPLA2 | -
(No14) | 3.10945e-08 prot_P07098 [extracellular] + pmet_HMR_6636 [cytosol] => fatty acid-retinol pool [cytosol] + retinol [cytosol] | several | - | LIPF | -
(No15) | 4.2735e-08 prot_P54315 [extracellular] + pmet_HMR_6636 [cytosol] => fatty acid-retinol pool [cytosol] + retinol [cytosol] | several | - | PNLIPRP1 | -
(No16) | 4.26694e-07 prot_P23141 [extracellular] + pmet_HMR_6636 [cytosol] => fatty acid-retinol pool [cytosol] + retinol [cytosol] | several | - | CES1 | -
(No17) | 3.10945e-08 prot_Q17RR3 [extracellular] + pmet_HMR_6636 [cytosol] => fatty acid-retinol pool [cytosol] + retinol [cytosol] | several | - | PNLIPRP3 | -
(No1) | 0.000406702 prot_O14756 [extracellular] + pmet_HMR_6638 [cytosol] => 11-cis-retinol [cytosol] + NAD+ [cytosol] | several | - | HSD17B6 | -
(No2) | 2.24014e-09 prot_Q92781 [extracellular] + pmet_HMR_6638 [cytosol] => 11-cis-retinol [cytosol] + NAD+ [cytosol] | several | - | RDH5 | -
(No3) | pmet_HMR_6638 [cytosol] + 5.44662e-07 prot_O75452 [extracellular] => 11-cis-retinol [cytosol] + NAD+ [cytosol] | several | - | RDH16 | -
(No4) | pmet_HMR_6638 [cytosol] + 0.000406702 prot_P12271 [extracellular] => 11-cis-retinol [cytosol] + NAD+ [cytosol] | several | - | RLBP1 | -
(No5) | 0.0138889 prot_Q8N3Y7 [extracellular] + pmet_HMR_6638 [cytosol] => 11-cis-retinol [cytosol] + NAD+ [cytosol] | several | - | SDR16C5 | -
(No6) | pmet_HMR_6638 [cytosol] + 5.44662e-07 prot_Q6PKH6 [extracellular] => 11-cis-retinol [cytosol] + NAD+ [cytosol] | several | - | DHRS4L2 | -
(No1) | 0.031746 prot_Q96PD7 [extracellular] + pmet_HMR_6639 [cytosol] => 11-cis-retinyl-palmitate [cytosol] + 1-lysolecithin pool [cytosol] | several | - | DGAT2 | -

Subsystem: Transport